L-arginine degradation IV (arginine decarboxylase/agmatine deiminase pathway) in an organism or community that the file does not name
Subsystem of GCA_009680455.1 (dienerlab/2026_strain_course), a genome-scale metabolic model of an organism or community that the file does not name. It holds 3 reactions and 4 genes.

1. L-arginine carboxy-lyase (agmatine-forming) (rxn00405_c0), EC 4.1.1.19
   H+ + L-Arginine => CO2 + Agmatine  (cytosol)
   Genes: WKRD01000001_1_383 or WKRD01000002_1_290
   KEGG R00566; MetaNetX MNXR95940

2. Agmatine iminohydrolase (rxn01029_c0), EC 3.5.3.12
   H2O + Agmatine => NH3 + N-Carbamoylputrescine  (cytosol)
   Genes: WKRD01000002_1_286
   KEGG R01416; MetaNetX MNXR95529

3. N-Carbamoylputrescine amidohydrolase (rxn00853_c0), EC 3.5.1.53
   H2O + 2 H+ + N-Carbamoylputrescine => CO2 + NH3 + Putrescine  (cytosol)
   Genes: WKRD01000002_1_285 or WKRD01000002_1_286
   KEGG R01152; MetaNetX MNXR96800